One subsystem of Gut microbiome atlas model msp_0808, a genome-scale metabolic model of [Clostridium] sp. CAG:288 (metagenomic species pangenome msp_0808): 48 reactions.
The model file names no subsystems; reactions are grouped by the subsystem or pathway that their identifiers have in BiGG, VMH, KEGG or MetaCyc, so a group may be only a fragment of its pathway.

1. rxn00107, EC 2.7.4.6
   ATP + 2'-Deoxy-5-hydroxymethylcytidine-5'-diphosphate ⇌ ADP + 2'-Deoxy-5-hydroxymethylcytidine-5'-triphosphate  (cytosol)

2. ATP:nucleoside-diphosphate phosphatransferase, EC 2.7.4.6
   ATP + UDP ⇌ ADP + UTP  (cytosol)

3. UTP:cytidine 5'-phosphotransferase, EC 2.7.1.48
   UTP + Cytidine → UDP + CMP  (cytosol)

4. UTP:ammonia ligase(ADP-forming), EC 6.3.4.2
   ATP + NH3 + UTP ⇌ ADP + Phosphate + CTP + 2 H+  (cytosol)

5. ATP:nucleoside-diphosphate phosphatransferase, EC 2.7.4.6
   ATP + CDP ⇌ ADP + CTP  (cytosol)

6. UTP:ammonia ligase(ADP-forming), EC 6.3.4.2
   H2O + ATP + L-Glutamine + UTP → ADP + Phosphate + L-Glutamate + CTP + 2 H+  (cytosol)

7. UTP:uridine 5'-phosphotransferase, EC 2.7.1.48
   UTP + Uridine → UDP + UMP  (cytosol)

8. ATP:nucleoside-phosphate phosphotransferase, EC 2.7.4.4, 2.7.4.14, 2.7.4.22, 2.7.4.-
   ATP + UMP ⇌ ADP + UDP  (cytosol)

9. Uridine 5'-monophosphate phosphohydrolase, EC 3.1.3.5, 3.1.3.5
   H2O + UMP → Phosphate + H+ + Uridine  (cytosol)

10. ATP:uridine 5'-phosphotransferase, EC 2.7.1.48
   ATP + Uridine → ADP + UMP  (cytosol)

11. Orotidine-5'-phosphate carboxy-lyase, EC 4.1.1.23
   H+ + Orotidylic acid ⇌ CO2 + UMP  (cytosol)

12. GTP:uridine 5'-phosphotransferase, EC 2.7.1.48
   GTP + Uridine → GDP + UMP  (cytosol)

13. ITP:uridine 5'-phosphotransferase, EC 2.7.1.48
   ITP + Uridine → IDP + UMP  (cytosol)

14. Uridine ribohydrolase, EC 3.2.2.3, 3.2.2.8
   H2O + Uridine ⇌ Uracil + D-Ribose  (cytosol)

15. UMP:pyrophosphate phosphoribosyltransferase, EC 2.4.2.9
   Uracil + PRPP → PPi + UMP  (cytosol)

16. Uracil hydro-lyase (adding D-ribose 5-phosphate), EC 4.2.1.70
   Uracil + ribose-5-phosphate → H2O + Pseudouridine 5'-phosphate  (cytosol)

17. Uridine:orthophosphate ribosyltransferase, EC 2.4.2.2, 2.4.2.3
   Phosphate + H+ + Uridine ⇌ Uracil + Ribose 1-phosphate  (cytosol)

18. deoxyuridine:orthophosphate 2-deoxy-D-ribosyltransferase, EC 2.4.2.1, 2.4.2.4, 2.4.2.23, 2.4.2.2
   Phosphate + H+ + Deoxyuridine ⇌ Uracil + deoxyribose-1-phosphate  (cytosol)

19. Thymidine:orthophosphate deoxyribosyltransferase, EC 2.4.2.4
   Phosphate + H+ + Thymidine ⇌ Thymine + deoxyribose-1-phosphate  (cytosol)

20. Cytidine:orthophosphate alpha-D-ribosyltransferase, EC 2.4.2.2
   Phosphate + H+ + Cytidine ⇌ Cytosine + Ribose 1-phosphate  (cytosol)

21. Cytidine-5'-monophosphate phosphoribo(deoxyribo)hydrolase, EC 3.2.2.10
   H2O + CMP ⇌ ribose-5-phosphate + Cytosine  (cytosol)

22. Cytosine aminohydrolase, EC 3.5.4.1
   H2O + H+ + Cytosine → NH3 + Uracil  (cytosol)

23. Cytidine ribohydrolase, EC 3.2.2.8
   H2O + Cytidine ⇌ D-Ribose + Cytosine  (cytosol)

24. dGTP:uridine 5'-phosphotransferase, EC 2.7.1.48
   dGTP + Uridine → UMP + dGDP  (cytosol)

25. dUTP:uridine 5'-phosphotransferase, EC 2.7.1.48
   Uridine + dUTP → UMP + dUDP  (cytosol)

26. ATP:dTMP phosphotransferase, EC 2.7.4.4, 2.7.4.9
   ATP + dUMP ⇌ ADP + dUDP  (cytosol)

27. ATP:nucleoside-diphosphate phosphatransferase, EC 2.7.4.6
   ATP + dUDP ⇌ ADP + dUTP  (cytosol)

28. dUTP nucleotidohydrolase, EC 3.6.1.19, 3.6.1.23
   H2O + dUTP → PPi + dUMP  (cytosol)

29. 5'-nucleotidase (dUMP), EC 3.1.3.5, 3.1.3.5
   H2O + dUMP → Phosphate + H+ + Deoxyuridine  (cytosol)

30. ATP:deoxyuridine 5'-phosphotransferase, EC 2.7.1.21
   ATP + Deoxyuridine → ADP + dUMP  (cytosol)

31. dUTP:cytidine 5'-phosphotransferase, EC 2.7.1.48
   dUTP + Cytidine → CMP + dUDP  (cytosol)

32. Ribonucleotide reductase: UTP, EC 1.17.4.2
   UTP + trdrd → H2O + dUTP + trdox  (cytosol)

33. Cytidine-5'-monophosphate phosphohydrolase, EC 3.1.3.5, 3.1.3.5
   H2O + CMP → Phosphate + H+ + Cytidine  (cytosol)

34. ATP:cytidine 5'-phosphotransferase, EC 2.7.1.48
   ATP + Cytidine → ADP + CMP  (cytosol)

35. GTP:cytidine 5'-phosphotransferase, EC 2.7.1.48
   GTP + Cytidine → GDP + CMP  (cytosol)

36. ITP:cytidine 5'-phosphotransferase, EC 2.7.1.48
   ITP + Cytidine → CMP + IDP  (cytosol)

37. Cytidine aminohydrolase, EC 3.5.4.5
   H2O + H+ + Cytidine → NH3 + Uridine  (cytosol)

38. dGTP:cytidine 5'-phosphotransferase, EC 2.7.1.48
   dGTP + Cytidine → CMP + dGDP  (cytosol)

39. ATP:CMP phosphotransferase, EC 2.7.4.14
   ATP + CMP ⇌ ADP + CDP  (cytosol)

40. P1,P4-Bis(5'-nucleosyl)-tetraphosphate nucleotidohydrolase, EC 3.6.1.17
   H2O + UppppU → UTP + UMP  (cytosol)

41. 5-Methylcytosine aminohydrolase, EC 3.5.4.1
   H2O + H+ + 5-Methylcytosine → NH3 + Thymine  (cytosol)

42. ATP:dTMP phosphotransferase, EC 2.7.4.12, 2.7.4.9
   ATP + dTMP ⇌ ADP + dTDP  (cytosol)

43. Deoxycytidine aminohydrolase, EC 3.5.4.14, 3.5.4.5
   H2O + H+ + Deoxycytidine → NH3 + Deoxyuridine  (cytosol)

44. 2',3'-Cyclic UMP 3'-nucleotidohydrolase, EC 3.1.4.16
   H2O + 2',3'-Cyclic UMP → 3'-UMP  (cytosol)

45. Uridine 3'-monophosphate phosphohydrolase, EC 3.1.3.6
   H2O + 3'-UMP → Phosphate + H+ + Uridine  (cytosol)

46. 2',3'-Cyclic CMP 3'-nucleotidohydrolase, EC 3.1.4.16
   H2O + 2',3'-Cyclic CMP → 3'-CMP  (cytosol)

47. Cytidine 3'-phosphate phosphohydrolase, EC 3.1.3.6
   H2O + 3'-CMP → Phosphate + H+ + Cytidine  (cytosol)

48. TRDR, EC 1.6.4.5, 1.8.1.9
   NADP + trdrd → NADPH + H+ + trdox  (cytosol)

Subsystem: Pyrimidine metabolism